One subsystem of 1502.338 (emmamglass/PATHGENN), a genome-scale metabolic model of Clostridium perfringens: 4 reactions and 4 genes.
The model file names no subsystems; reactions are grouped by the subsystem or pathway that their identifiers have in BiGG, VMH, KEGG or MetaCyc, so a group may be only a fragment of its pathway.
The model names genes by KEGG entries, such as lagg:B0E33_10030. These are probably homologs, not this organism's own genes.

1. Acylamide aminohydrolase, EC 3.5.1.4
   Benzamide + H2O => NH3 + Benzoate  (cytosol)
   Genes: lagg:B0E33_10030

2. vanillin:NAD oxidoreductase, EC 1.2.1.67
   Vanillin + H2O + NAD <=> Vanillate + NADH + 2 H+  (cytosol)
   Genes: phr:C6569_00880 or pstg:E8M01_18255

3. Benzoyl phosphate phosphohydrolase, EC 3.6.1.7
   Benzoyl phosphate + H2O => Phosphate + H+ + Benzoate  (cytosol)
   Genes: cpe:CPE1973

4. rxn03882, EC 6.4.1.-
   Phenylphosphate + H2O + CO2 => Phosphate + H+ + 4-Hydroxybenzoate  (cytosol)

Genes: lagg:B0E33_10030, phr:C6569_00880, pstg:E8M01_18255, cpe:CPE1973

Subsystem: Aminobenzoate degradation